One subsystem of blankName (saracardoso/Metabolic_Models), a genome-scale metabolic model of Homo sapiens: 74 reactions and 66 genes.

reaction | equation | compartment | EC | gene rule | PMID
MAR00453 | glyceraldehyde + H+ + NADPH <=> glycerol + NADP+ | cytosol | 1.1.1.1, 1.1.1.2, 1.1.1.21, 1.1.1.72 | AKR1B1 or AKR1A1 or ADH6 or ADH1A or ADH7 or ADH1B or ADH5 or AKR1B10 or ADH4 or ADH1C | 11716357, 6753936, 6815419, 8916913, 9693960
MAR00456 | glyceraldehyde + H2O + NAD+ => glycerate + 2 H+ + NADH | cytosol | 1.2.1.3 | ALDH3A2 or ALDH2 or ALDH1B1 or ALDH9A1 or ALDH7A1 | 12705826, 170276, 6189823, 6285247, 8155713 Closed in the default model.
MAR00458 | glycerol + NADP+ => glyceraldehyde + H+ + NADPH | mitochondria | 1.1.1.1, 1.1.1.2, 1.1.1.21, 1.1.1.72 | AKR1B1 or AKR1A1 or ADH6 or ADH1A or ADH7 or ADH1B or ADH5 or AKR1B10 or ADH4 or ADH1C | 11716357, 6753936, 6815419, 8916913, 9693960 Closed in the default model.
MAR00459 | glyceraldehyde + H2O + NAD+ => glycerate + 2 H+ + NADH | mitochondria | 1.2.1.3 | ALDH3A2 or ALDH2 or ALDH1B1 or ALDH9A1 or ALDH7A1 | 12705826, 170276, 6189823, 6285247, 8155713 Closed in the default model.
MAR00486 | lauroyl-CoA + sn-glycerol-3-phosphate => 1-acylglycerol-3P-laur + CoA | cytosol | 2.3.1.15 | GPAM or GPAT3 or GPAT4 or GPAT2 | 12573444, 17170135, 17389595 Closed in the default model.
MAR00487 | sn-glycerol-3-phosphate + tridecanoyl-CoA => 1-acylglycerol-3P-tridec + CoA | cytosol | 2.3.1.15 | GPAM or GPAT3 or GPAT4 or GPAT2 | 12573444, 17170135, 17389595 Closed in the default model.
MAR00488 | myristoyl-CoA + sn-glycerol-3-phosphate => 1-acylglycerol-3P-myrist + CoA | cytosol | 2.3.1.15 | GPAM or GPAT3 or GPAT4 or GPAT2 | 12573444, 17170135, 17389595 Closed in the default model.
MAR00489 | (9E)-tetradecenoyl-CoA + sn-glycerol-3-phosphate => 1-acylglycerol-3P-9-tetrade + CoA | cytosol | 2.3.1.15 | GPAM or GPAT3 or GPAT4 or GPAT2 | 12573444, 17170135, 17389595 Closed in the default model.
MAR00490 | (7Z)-tetradecenoyl-CoA + sn-glycerol-3-phosphate => 1-acylglycerol-3P-7-tetrade + CoA | cytosol | 2.3.1.15 | GPAM or GPAT3 or GPAT4 or GPAT2 | 12573444, 17170135, 17389595 Closed in the default model.
MAR00491 | 5-tetradecenoyl-CoA + sn-glycerol-3-phosphate => 1-acylglycerol-3P-5-tetrade + CoA | cytosol | 2.3.1.15 | GPAM or GPAT3 or GPAT4 or GPAT2 | 12573444, 17170135, 17389595 Closed in the default model.
MAR00492 | pentadecanoyl-CoA + sn-glycerol-3-phosphate => 1-acylglycerol-3P-pentade + CoA | cytosol | 2.3.1.15 | GPAM or GPAT3 or GPAT4 or GPAT2 | 12573444, 17170135, 17389595 Closed in the default model.
MAR00493 | palmitoyl-CoA + sn-glycerol-3-phosphate => 1-acylglycerol-3P-palm + CoA | cytosol | 2.3.1.15 | GPAM or GPAT3 or GPAT4 or GPAT2 | 12573444, 17170135, 17389595 Closed in the default model.
MAR00494 | palmitoleoyl-CoA + sn-glycerol-3-phosphate => 1-acylglycerol-3P-palmn + CoA | cytosol | 2.3.1.15 | GPAM or GPAT3 or GPAT4 or GPAT2 | 12573444, 17170135, 17389595 Closed in the default model.
MAR00495 | 7-hexadecenoyl-CoA + sn-glycerol-3-phosphate => 1-acylglycerol-3P-7-hexade + CoA | cytosol | 2.3.1.15 | GPAM or GPAT3 or GPAT4 or GPAT2 | 12573444, 17170135, 17389595 Closed in the default model.
MAR00496 | heptadecanoyl-CoA + sn-glycerol-3-phosphate => 1-acylglycerol-3P-heptade + CoA | cytosol | 2.3.1.15 | GPAM or GPAT3 or GPAT4 or GPAT2 | 12573444, 17170135, 17389595 Closed in the default model.
MAR00497 | (10Z)-heptadecenoyl-CoA + sn-glycerol-3-phosphate => 1-acylglycerol-3P-10-heptade + CoA | cytosol | 2.3.1.15 | GPAM or GPAT3 or GPAT4 or GPAT2 | 12573444, 17170135, 17389595 Closed in the default model.
MAR00498 | 9-heptadecenoyl-CoA + sn-glycerol-3-phosphate => 1-acylglycerol-3P-9-heptade + CoA | cytosol | 2.3.1.15 | GPAM or GPAT3 or GPAT4 or GPAT2 | 12573444, 17170135, 17389595 Closed in the default model.
MAR00499 | sn-glycerol-3-phosphate + stearoyl-CoA => 1-acylglycerol-3P-stea + CoA | cytosol | 2.3.1.15 | GPAM or GPAT3 or GPAT4 or GPAT2 | 12573444, 17170135, 17389595 Closed in the default model.
MAR00500 | (13Z)-octadecenoyl-CoA + sn-glycerol-3-phosphate => 1-acylglycerol-3P-13-octade + CoA | cytosol | 2.3.1.15 | GPAM or GPAT3 or GPAT4 or GPAT2 | 12573444, 17170135, 17389595 Closed in the default model.
MAR00501 | cis-vaccenoyl-CoA + sn-glycerol-3-phosphate => 1-acylglycerol-3P-cis-vac + CoA | cytosol | 2.3.1.15 | GPAM or GPAT3 or GPAT4 or GPAT2 | 12573444, 17170135, 17389595 Closed in the default model.
MAR00502 | oleoyl-CoA + sn-glycerol-3-phosphate => 1-acylglycerol-3P-ol + CoA | cytosol | 2.3.1.15 | GPAM or GPAT3 or GPAT4 or GPAT2 | 12573444, 17170135, 17389595 Closed in the default model.
MAR00503 | (9E)-octadecenoyl-CoA + sn-glycerol-3-phosphate => 1-acylglycerol-3P-9-octade + CoA | cytosol | 2.3.1.15 | GPAM or GPAT3 or GPAT4 or GPAT2 | 12573444, 17170135, 17389595 Closed in the default model.
MAR00504 | (7Z)-octadecenoyl-CoA + sn-glycerol-3-phosphate => 1-acylglycerol-3P-7-octade + CoA | cytosol | 2.3.1.15 | GPAM or GPAT3 or GPAT4 or GPAT2 | 12573444, 17170135, 17389595 Closed in the default model.
MAR00505 | (6Z,9Z)-octadecadienoyl-CoA + sn-glycerol-3-phosphate => 1-acylglycerol-3P-6,9-octa + CoA | cytosol | 2.3.1.15 | GPAM or GPAT3 or GPAT4 or GPAT2 | 12573444, 17170135, 17389595 Closed in the default model.
MAR00506 | nonadecanoyl-CoA + sn-glycerol-3-phosphate => 1-acylglycerol-3P-nanode + CoA | cytosol | 2.3.1.15 | GPAM or GPAT3 or GPAT4 or GPAT2 | - Closed in the default model.
MAR00507 | eicosanoyl-CoA + sn-glycerol-3-phosphate => 1-acylglycerol-3P-eico + CoA | cytosol | 2.3.1.15 | GPAM or GPAT3 or GPAT4 or GPAT2 | 12573444, 17170135, 17389595 Closed in the default model.
MAR00508 | (13Z)-eicosenoyl-CoA + sn-glycerol-3-phosphate => 1-acylglycerol-3P-13-eicose + CoA | cytosol | 2.3.1.15 | GPAM or GPAT3 or GPAT4 or GPAT2 | 12573444, 17170135, 17389595 Closed in the default model.
MAR00509 | (11Z)-eicosenoyl-CoA + sn-glycerol-3-phosphate => 1-acylglycerol-3P-11-eico + CoA | cytosol | 2.3.1.15 | GPAM or GPAT3 or GPAT4 or GPAT2 | 12573444, 17170135, 17389595 Closed in the default model.
MAR00510 | 9-eicosenoyl-CoA + sn-glycerol-3-phosphate => 1-acylglycerol-3P-9-eicose + CoA | cytosol | 2.3.1.15 | GPAM or GPAT3 or GPAT4 or GPAT2 | 12573444, 17170135, 17389595 Closed in the default model.
MAR00511 | (8Z,11Z)-eicosadienoyl-CoA + sn-glycerol-3-phosphate => 1-acylglycerol-3P-8,11-eico + CoA | cytosol | 2.3.1.15 | GPAM or GPAT3 or GPAT4 or GPAT2 | 12573444, 17170135, 17389595 Closed in the default model.
MAR00512 | (5Z,8Z,11Z)-eicosatrienoyl-CoA + sn-glycerol-3-phosphate => 1-acylglycerol-3P-5,8,11-eico + CoA | cytosol | 2.3.1.15 | GPAM or GPAT3 or GPAT4 or GPAT2 | 12573444, 17170135, 17389595 Closed in the default model.
MAR00513 | heneicosanoyl-CoA + sn-glycerol-3-phosphate => 1-acylglycerol-3P-heneico + CoA | cytosol | 2.3.1.15 | GPAM or GPAT3 or GPAT4 or GPAT2 | - Closed in the default model.
MAR00514 | docosanoyl-CoA + sn-glycerol-3-phosphate => 1-acylglycerol-3P-docosa + CoA | cytosol | 2.3.1.15 | GPAM or GPAT3 or GPAT4 or GPAT2 | 12573444, 17170135, 17389595 Closed in the default model.
MAR00515 | (13Z)-docosenoyl-CoA + sn-glycerol-3-phosphate => 1-acylglycerol-3P-13-docose + CoA | cytosol | 2.3.1.15 | GPAM or GPAT3 or GPAT4 or GPAT2 | 12573444, 17170135, 17389595 Closed in the default model.
MAR00516 | (11Z)-docosenoyl-CoA + sn-glycerol-3-phosphate => 1-acylglycerol-3P-11-docose + CoA | cytosol | 2.3.1.15 | GPAM or GPAT3 or GPAT4 or GPAT2 | 12573444, 17170135, 17389595 Closed in the default model.
MAR00517 | sn-glycerol-3-phosphate + tricosanoyl-CoA => 1-acylglycerol-3P-trico + CoA | cytosol | 2.3.1.15 | GPAM or GPAT3 or GPAT4 or GPAT2 | 12573444, 17170135, 17389595 Closed in the default model.
MAR00518 | sn-glycerol-3-phosphate + tetracosanoyl-CoA => 1-acylglycerol-3P-tetraco + CoA | cytosol | 2.3.1.15 | GPAM or GPAT3 or GPAT4 or GPAT2 | 12573444, 17170135, 17389595 Closed in the default model.
MAR00519 | (15Z)-tetracosenoyl-CoA + sn-glycerol-3-phosphate => 1-acylglycerol-3P-15-tetra + CoA | cytosol | 2.3.1.15 | GPAM or GPAT3 or GPAT4 or GPAT2 | 12573444, 17170135, 17389595 Closed in the default model.
MAR00520 | hexacosanoyl-CoA + sn-glycerol-3-phosphate => 1-acylglycerol-3P-hexacosa + CoA | cytosol | 2.3.1.15 | GPAM or GPAT3 or GPAT4 or GPAT2 | 12573444, 17170135, 17389595 Closed in the default model.
MAR00521 | hexacosenoyl-CoA + sn-glycerol-3-phosphate => 1-acylglycerol-3P-hexecose + CoA | cytosol | 2.3.1.15 | GPAM or GPAT3 or GPAT4 or GPAT2 | 12573444, 17170135, 17389595 Closed in the default model.
MAR00522 | linolenoyl-CoA + sn-glycerol-3-phosphate => 1-acylglycerol-3P-linolen + CoA | cytosol | 2.3.1.15 | GPAM or GPAT3 or GPAT4 or GPAT2 | 12573444, 17170135, 17389595 Closed in the default model.
MAR00523 | (6Z,9Z,12Z,15Z)-octadecatetraenoyl-CoA + sn-glycerol-3-phosphate => 1-acylglycerol-3P-6,9,12,15-octa + CoA | cytosol | 2.3.1.15 | GPAM or GPAT3 or GPAT4 or GPAT2 | 12573444, 17170135, 17389595 Closed in the default model.
MAR00524 | (8Z,11Z,14Z,17Z)-eicosatetraenoyl-CoA + sn-glycerol-3-phosphate => 1-acylglycerol-3P-8,11,14,17-eico + CoA | cytosol | 2.3.1.15 | GPAM or GPAT3 or GPAT4 or GPAT2 | 12573444, 17170135, 17389595 Closed in the default model.
MAR00525 | (5Z,8Z,11Z,14Z,17Z)-eicosapentaenoyl-CoA + sn-glycerol-3-phosphate => 1-acylglycerol-3P-5,8,11,14,17-eico + CoA | cytosol | 2.3.1.15 | GPAM or GPAT3 or GPAT4 or GPAT2 | 12573444, 17170135, 17389595 Closed in the default model.
MAR00526 | (7Z,10Z,13Z,16Z,19Z)-docosapentaenoyl-CoA + sn-glycerol-3-phosphate => 1-acylglycerol-3P-7,10,13,16,19-docosa + CoA | cytosol | 2.3.1.15 | GPAM or GPAT3 or GPAT4 or GPAT2 | 12573444, 17170135, 17389595 Closed in the default model.
MAR00527 | (9Z,12Z,15Z,18Z,21Z)-tetracosapentaenoyl-CoA + sn-glycerol-3-phosphate => 1-acylglycerol-3P-9,12,15,18,21-tetra + CoA | cytosol | 2.3.1.15 | GPAM or GPAT3 or GPAT4 or GPAT2 | 12573444, 17170135, 17389595 Closed in the default model.
MAR00528 | (6Z,9Z,12Z,15Z,18Z,21Z)-tetracosahexaenoyl-CoA + sn-glycerol-3-phosphate => 1-acylglycerol-3P-6,9,12,15,18,21-tetra + CoA | cytosol | 2.3.1.15 | GPAM or GPAT3 or GPAT4 or GPAT2 | 12573444, 17170135, 17389595 Closed in the default model.
MAR00529 | (4Z,7Z,10Z,13Z,16Z,19Z)-docosahexaenoyl-CoA + sn-glycerol-3-phosphate => 1-acylglycerol-3P-4,7,10,13,16,19-doco + CoA | cytosol | 2.3.1.15 | GPAM or GPAT3 or GPAT4 or GPAT2 | 12573444, 17170135, 17389595 Closed in the default model.
MAR00530 | (11Z,14Z,17Z)-eicosatrienoyl-CoA + sn-glycerol-3-phosphate => 1-acylglycerol-3P-11,14,17-eico + CoA | cytosol | 2.3.1.15 | GPAM or GPAT3 or GPAT4 or GPAT2 | 12573444, 17170135, 17389595 Closed in the default model.
MAR00531 | 13,16,19-docosatrienoyl-CoA + sn-glycerol-3-phosphate => 1-acylglycerol-3P-13,16,19-doco + CoA | cytosol | 2.3.1.15 | GPAM or GPAT3 or GPAT4 or GPAT2 | 12573444, 17170135, 17389595 Closed in the default model.
MAR00532 | 10,13,16,19-docosatetraenoyl-CoA + sn-glycerol-3-phosphate => 1-acylglycerol-3P-10,13,16,19-doco + CoA | cytosol | 2.3.1.15 | GPAM or GPAT3 or GPAT4 or GPAT2 | 12573444, 17170135, 17389595 Closed in the default model.
MAR00533 | 12,15,18,21-tetracosatetraenoyl-CoA + sn-glycerol-3-phosphate => 1-acylglycerol-3P-12,15,18,21-tetra + CoA | cytosol | 2.3.1.15 | GPAM or GPAT3 or GPAT4 or GPAT2 | 12573444, 17170135, 17389595 Closed in the default model.
MAR00534 | linoleoyl-CoA + sn-glycerol-3-phosphate => 1-acylglycerol-3P-lin + CoA | cytosol | 2.3.1.15 | GPAM or GPAT3 or GPAT4 or GPAT2 | 12573444, 17170135, 17389595 Closed in the default model.
MAR00535 | gamma-linolenoyl-CoA + sn-glycerol-3-phosphate => 1-acylglycerol-3P-gamma-lin + CoA | cytosol | 2.3.1.15 | GPAM or GPAT3 or GPAT4 or GPAT2 | 12573444, 17170135, 17389595 Closed in the default model.
MAR00536 | dihomo-gamma-linolenoyl-CoA + sn-glycerol-3-phosphate => 1-acylglycerol-3P-dihomo-gamma + CoA | cytosol | 2.3.1.15 | GPAM or GPAT3 or GPAT4 or GPAT2 | 12573444, 17170135, 17389595 Closed in the default model.
MAR00537 | arachidonyl-CoA + sn-glycerol-3-phosphate => 1-acylglycerol-3P-arach + CoA | cytosol | 2.3.1.15 | GPAM or GPAT3 or GPAT4 or GPAT2 | 12573444, 17170135, 17389595 Closed in the default model.
MAR00538 | (7Z,10Z,13Z,16Z)-docosatetraenoyl-CoA + sn-glycerol-3-phosphate => 1-acylglycerol-3P-7,10,13,16-docosa + CoA | cytosol | 2.3.1.15 | GPAM or GPAT3 or GPAT4 or GPAT2 | 12573444, 17170135, 17389595 Closed in the default model.
MAR00539 | (9Z,12Z,15Z,18Z)-tetracosatetraenoyl-CoA + sn-glycerol-3-phosphate => 1-acylglycerol-3P-9,12,15,18-tetraco + CoA | cytosol | 2.3.1.15 | GPAM or GPAT3 or GPAT4 or GPAT2 | 12573444, 17170135, 17389595 Closed in the default model.
MAR00540 | (6Z,9Z,12Z,15Z,18Z)-tetracosapentaenoyl-CoA + sn-glycerol-3-phosphate => 1-acylglycerol-3P-6,9,12,15,18-tetraco + CoA | cytosol | 2.3.1.15 | GPAM or GPAT3 or GPAT4 or GPAT2 | 12573444, 17170135, 17389595 Closed in the default model.
MAR00541 | (4Z,7Z,10Z,13Z,16Z)-docosapentaenoyl-CoA + sn-glycerol-3-phosphate => 1-acylglycerol-3P-4,7,10,13,16-docosa + CoA | cytosol | 2.3.1.15 | GPAM or GPAT3 or GPAT4 or GPAT2 | 12573444, 17170135, 17389595 Closed in the default model.
MAR00542 | (11Z,14Z)-eicosadienoyl-CoA + sn-glycerol-3-phosphate => 1-acylglycerol-3P-11,14-eicosa + CoA | cytosol | 2.3.1.15 | GPAM or GPAT3 or GPAT4 or GPAT2 | 12573444, 17170135, 17389595 Closed in the default model.
MAR00543 | (13Z,16Z)-docosadienoyl-CoA + sn-glycerol-3-phosphate => 1-acylglycerol-3P-13,16-docosa + CoA | cytosol | 2.3.1.15 | GPAM or GPAT3 or GPAT4 or GPAT2 | 12573444, 17170135, 17389595 Closed in the default model.
MAR00544 | 10,13,16-docosatrienoyl-CoA + sn-glycerol-3-phosphate => 1-acylglycerol-3P-10,13,16-docosa + CoA | cytosol | 2.3.1.15 | GPAM or GPAT3 or GPAT4 or GPAT2 | 12573444, 17170135, 17389595 Closed in the default model.
MAR00673 | 1-acylglycerol-LD-TG1 pool + ATP => ADP + H+ + 1-acylglycerol-3P pool | cytosol | 2.7.1.94 | AGK | - Closed in the default model.
MAR00588 | 1-acylglycerol-3P pool + acyl-CoA pool => CoA + phosphatidate-LD-TAG pool | cytosol | 2.3.1.51 | ABHD5 or AGPAT4 or MBOAT2 or AGPAT5 or AGPAT3 or AGPAT2 or MBOAT1 or LCLAT1 or AGPAT1 | 16620771
MAR00596 | H2O + phosphatidate-LD-TAG pool => 1,2-diacylglycerol-LD-TAG pool + Pi | cytosol | 3.1.3.4 | PLPP1 or LPIN2 or PLPPR2 or PLPPR4 or PLPPR3 or LPIN3 or LPIN1 or PLPP2 or PLPP5 or PLPP3 or PLPP4 | 15258914, 8403799
MAR00674 | 1-acylglycerol-LD-PC pool + ATP => ADP + H+ + 1-acylglycerol-3P pool | cytosol | 2.7.1.94 | AGK | - Closed in the default model.
MAR00675 | 1-acylglycerol-LD-PE pool + ATP => ADP + H+ + 1-acylglycerol-3P pool | cytosol | 2.7.1.94 | AGK | -
MAR00676 | 1-acylglycerol-LD-PS pool + ATP => ADP + H+ + 1-acylglycerol-3P pool | cytosol | 2.7.1.94 | AGK | - Closed in the default model.
MAR00677 | 1-acylglycerol-LD-PI pool + ATP => ADP + H+ + 1-acylglycerol-3P pool | cytosol | 2.7.1.94 | AGK | - Closed in the default model.
MAR00678 | 1-acylglycerol-LD-SM pool + ATP => ADP + H+ + 1-acylglycerol-3P pool | cytosol | 2.7.1.94 | AGK | - Closed in the default model.
MAR04296 | ethanolamine-phosphate + H2O => acetaldehyde + H+ + NH3 + Pi | cytosol | 4.2.3.2 | ETNPPL | 5498429 Closed in the default model.
MAR04390 | DHAP + H2O => glycerone + Pi | extracellular | 3.1.3.1 | ALPL or ALPP or ALPG or ALPI | 1730777, 3042787 Closed in the default model.
MAR05254 | H2O + PC-LD pool => 2-lysolecithin pool + H+ + fatty acid pool | lysosome | 3.1.1.4 | PLA2G10 or PLA2G3 or PLA2G4C or PLA2G4A or PLA2G2D or PLA2G12A or PLA2G5 or PLA2G12B or PLA2G2F or PLA2G4D or PLB1 or PLA2G4F or JMJD7-PLA2G4B or PLA2G1B or PLAAT3 or PLA2G6 or PLA2G2C or PLA2G4E or PLA2G2A or PLA2G2E or PLA2G4B | 11275266, 14744027, 7356635 Closed in the default model.

Subsystem: Glycerolipid metabolism